EMBL GEMs Mycoplasma dispar ATCC 27140: genome-scale metabolic model of Mycoplasma dispar ATCC 27140
Built automatically with CarveMe from the RefSeq genome (Machado et al. 2018, PMID 30192979).

The model has 550 reactions, 489 metabolites and 104 genes. Metabolites by compartment: cytosol 309, extracellular space 104, periplasm 76.
The model file names no subsystems; reactions are grouped by the subsystem or pathway that their identifiers have in BiGG, VMH, KEGG or MetaCyc, so a group may be only a fragment of its pathway.

Subsystems (reactions, genes):
- Exchange and demand reactions: 103, 0
- Nucleotide Salvage Pathway: 59, 19
- Transport: 48, 14
- Alternate Carbon Metabolism: 46, 21
- Glycerophospholipid metabolism: 42, 6
- Transport, Inner Membrane: 39, 5
- Transport, Outer Membrane Porin: 31, 0
- Transport, extracellular: 28, 4
- Cofactor and Prosthetic Group Biosynthesis: 23, 7
- Glycolysis / Gluconeogenesis: 14, 19
- Cell Envelope Biosynthesis: 8, 0
- Pentose phosphate pathway: 8, 6
- 4 hydroxyphenylacetate catabolism: 6, 1
- Methionine Metabolism: 6, 2
- Folate Metabolism: 5, 1
- Reactions with no subsystem: 5, 1
- Nucleotides and nucleic acids: 4, 1
- Transport, Outer Membrane: 4, 0
- Inorganic Ion Transport and Metabolism: 4, 1
- Nucleotide Metabolism: 3, 2
- Starch and sucrose metabolism: 3, 3
- Butanoate metabolism: 3, 1
- Purine and Pyrimidine Biosynthesis: 3, 2
- Sterol Biosynthesis: 3, 0
- Pyruvate metabolism: 2, 2
- Cysteine Metabolism: 2, 2
- Aromatic Compound degradation: 2, 0
- Oxidative Phosphorylation: 2, 3
- Glycerolipid Synthesis: 2, 1
- Folate biosynthesis: 2, 0
- Glycine and Serine Metabolism: 2, 1
- Amino acids and related molecules: 2, 1
- Carbohydrates and related molecules: 2, 2
- NAD Metabolism: 2, 2
- Biomass and maintenance functions: 2, 3
- Arginine and proline metabolism: 2, 0
- Gluconeogenesis: 2, 0
- Glycine, serine, alanine, and threonine metabolism: 2, 1
- 2PG transport: 1, 0
- Tyrosine metabolism: 1, 0
- Membrane Lipid Metabolism: 1, 0
- Nucleotides: 1, 1
- Sulfur metabolism: 1, 0
- Threonine and Lysine Metabolism: 1, 0
- Cellulose Metabolism: 1, 0
- Fructose and mannose metabolism: 1, 2
- Glycine, serine and threonine metabolism: 1, 0
- One carbon pool by folate: 1, 0
- Glutamate metabolism: 1, 0
- Citric Acid Cycle: 1, 1
- Nicotinate and nicotinamide metabolism: 1, 1
- TCA cycle: 1, 2
- Amino Acid Metabolism: 1, 0
- Anaplerotic Reactions: 1, 1
- Central Metabolism: 1, 0
- Histidine metabolism: 1, 1
- Starch metabolism: 1, 1
- Pyrimidine metabolism: 1, 1
- Oxidoreduction of electron transfer metabolites: 1, 0
- SUC transport: 1, 0
- Phosphate and sulfur: 1, 0
- UREA CYCLE: 1, 0

Biomass reaction Biomass reaction: 0.000215957 10-Formyltetrahydrofolate + 0.497466 L-Alanine + 0.000215957 S-Adenosyl-L-methionine + 0.286451 L-Arginine + 0.233442 L-Asparagine + 0.233442 L-Aspartate + 52.4155 ATP + 0.00504062 Calcium + 0.00504062 Chloride + 0.000557809 Coenzyme A + 9.68419e-05 Co2+ + 0.129292 CTP + 0.000686609 Cu2+ + 0.0886878 L-Cysteine + 0.0253397 DATP + 0.0261638 DCTP + 0.0261638 DGTP + 0.0253397 DTTP + 0.000215957 Flavin adenine dinucleotide oxidized + 0.00650293 Fe2+ + 0.00756142 Fe3+ + 0.254849 L-Glutamine + 0.254849 L-Glutamate + 0.59329 Glycine + 0.208303 GTP + 47.0666 H2O + 0.0917461 L-Histidine + 0.281354 L-Isoleucine + 0.189029 Potassium + 0.436303 L-Leucine + 0.332324 L-Lysine + 0.148832 L-Methionine + 0.00840103 Magnesium + 0.000215957 5,10-Methylenetetrahydrofolate + 0.000669178 Mn2+ + 9.68419e-05 Menaquinol 8 + 0.00177318 Nicotinamide adenine dinucleotide + 0.000432883 Nicotinamide adenine dinucleotide phosphate + 0.179414 L-Phenylalanine + 0.214074 L-Proline + 0.000215957 Pyridoxal 5'-phosphate + 0.000215957 Riboflavin + 0.208977 L-Serine + 0.004201 Sulfate + 0.000215957 5,6,7,8-Tetrahydrofolate + 0.000215957 Thiamine diphosphate + 0.245675 L-Threonine + 0.0550478 L-Tryptophan + 0.133541 L-Tyrosine + 0.0968419 Undecaprenyl-diphospho-N-acetylmuramoyl-(N-acetylglucosamine)-L-ala-D-glu-meso-2,6-diaminopimeloyl-D-ala-D-ala + 0.139553 UTP + 0.409798 L-Valine + 0.000330231 Zinc => 52.2462 ADP + 52.2462 H+ + 52.242 Phosphate + 0.749462 Diphosphate